One subsystem of AGORA 1.03 Eggerthella sp. 1_3_56FAA, a genome-scale metabolic model of Eggerthella sp. 1_3_56FAA: 4 reactions and 2 genes.

1. Cobinamide adenyltransferase, EC 2.5.1.17
   ATP + Cobinamide + proton <-> Adenosyl cobinamide + triphosphate(5-)  (cytosol)
   Genes: 665943.3.peg.701

2. cob(I)alamin adenosyltransferase, EC 2.5.1.17
   ATP + Cob(I)alamin + proton <-> Adenosylcobalamin + triphosphate(5-)  (cytosol)
   Genes: 665943.3.peg.701

3. cob(I)yrinic acid a,c-diamide adenosyltransferase, EC 2.5.1.17
   ATP + Cob(I)yrinate a,c diamide + proton -> Adenosyl cobyrinate diamide + triphosphate(5-)  (cytosol)
   Genes: 665943.3.peg.701

4. threonine-phosphate decarboxylase
   proton + L-Threonine O-3-phosphate -> D-1-Aminopropan-2-ol O-phosphate + carbon dioxide  (cytosol)
   Genes: 665943.3.peg.2849

Genes: 665943.3.peg.701, 665943.3.peg.2849

Subsystem: Vitamin B12 metabolism